De Novo Triacylglycerol Biosynthesis TG(14:1(9Z)/20:3(8Z,11Z,14Z)/20:4(8Z,11Z,14Z,17Z)) (SMP0064655, PW065665)

Organism: Mus musculus
Category: Metabolite Pathway / Metabolic
Propagated by homology from SMP0032588

Description
A triglyceride (TG, triacylglycerol, TAG, or triacylglyceride) is an ester derived from glycerol and three fatty acids. Triglycerides are the main constituents of body fat in humans and other animals, as well as vegetable fat. They are also present in the blood to enable the bidirectional transference of adipose fat and blood glucose from the liver, and are a major component of human skin oils (Wikipedia). De novo biosynthesis of triglycerides is also known as the phosphatidic acid pathway, and it is mainly associated with the liver and adipose tissue. All membrane-localized enzymes are coloured dark green in the image. First, dihydroxyacetone phosphate (or glycerone phosphate) from glycolysis is used by the cytosolic enzyme glycerol-3-phosphate dehydrogenase [NAD(+)] to synthesize sn-glycerol 3-phosphate. Second, the mitochondrial outer membrane enzyme glycerol-3-phosphate acyltransferase esterifies an acyl-group to the sn-1 position of sn-glycerol 3-phosphate to form 1-acyl-sn-glycerol 3-phosphate (lysophosphatidic acid or LPA). The next three steps are localized to the endoplasmic reticulum membrane. The enzyme 1-acyl-sn-glycerol-3-phosphate acyltransferase converts LPA into phosphatidic acid (1,2-diacyl-sn-glycerol 3-phosphate) by esterifying an acyl-group to the sn-2 position of the glycerol backbone. Next, magnesium-dependent phosphatidate phosphatase catalyzes the conversion of phosphatidic acid into diacylglycerol. Last, the enzyme diacylglycerol O-acyltransferase synthesizes triacylglycerol from diacylglycerol and a fatty acyl-CoA.

Steps
1. NADH + Dihydroxyacetone phosphate + Hydrogen Ion => NAD + Glycerol 3-phosphate; enzyme: Glycerol-3-phosphate dehydrogenase [NAD(+)], cytoplasmic (Gpd1)
2. Myristoleoyl-CoA + Glycerol 3-phosphate => Coenzyme A + LPA(14:1(9Z)/0:0); enzyme: Glycerol-3-phosphate acyltransferase 1, mitochondrial (Gpam)
3. Transport: LPA(14:1(9Z)/0:0) [Mitochondrial Outer Membrane] => LPA(14:1(9Z)/0:0) [Endoplasmic Reticulum Membrane]
4. Dihomo-gamma-Linolenoyl-CoA + LPA(14:1(9Z)/0:0) => Coenzyme A + PA(14:1(9Z)/20:3(8Z,11Z,14Z)); enzyme: 1-acyl-sn-glycerol-3-phosphate acyltransferase beta (Agpat2)
5. PA(14:1(9Z)/20:3(8Z,11Z,14Z)) + Water => DG(14:1(9Z)/20:3(8Z,11Z,14Z)/0:0) + Phosphate; enzyme: Phosphatidate phosphatase LPIN1 (Lpin1)
6. DG(14:1(9Z)/20:3(8Z,11Z,14Z)/0:0) + Eicosatetraenoyl-CoA => Coenzyme A + TG(14:1(9Z)/20:3(8Z,11Z,14Z)/20:4(8Z,11Z,14Z,17Z)); enzyme: Diacylglycerol O-acyltransferase 1 (Dgat1)

Linked pathways
Glycolysis via Dihydroxyacetone phosphate

Proteins
Diacylglycerol O-acyltransferase 1 (Dgat1, Q9Z2A7); Glycerol-3-phosphate acyltransferase 1, mitochondrial (Gpam, Q61586); Phosphatidate phosphatase LPIN1 (Lpin1, Q91ZP3); 1-acyl-sn-glycerol-3-phosphate acyltransferase beta (Agpat2, Q8K3K7); Glycerol-3-phosphate dehydrogenase [NAD(+)], cytoplasmic (Gpd1, P13707)

Metabolites
Coenzyme A; DG(14:1(9Z)/20:3(8Z,11Z,14Z)/0:0); Dihomo-gamma-Linolenoyl-CoA; Dihydroxyacetone phosphate; Eicosatetraenoyl-CoA; Glycerol 3-phosphate; Hydrogen Ion; LPA(14:1(9Z)/0:0); Myristoleoyl-CoA; NAD; NADH; PA(14:1(9Z)/20:3(8Z,11Z,14Z)); Phosphate; TG(14:1(9Z)/20:3(8Z,11Z,14Z)/20:4(8Z,11Z,14Z,17Z)); Water

References
PMID 8944226, PMID 3027100, PMID 3755721, PMID 3015943, PMID 11792863, PMID 11138012, PMID 16141072